A KEGG organism pathway
Organism: Bartonella sp. Raccoon60 (Prokaryotes > Bacteria > Alphaproteobacteria > Bartonella)
The steps and any description are KEGG's general ones. This genome's genes are matched to them by orthology.

## Reaction sequence 1
(1) Oxaloacetate + Acetyl-CoA => Citrate. Citrate + CoA <=> Acetyl-CoA + H2O + Oxaloacetate (R00351, EC 2.3.3.1). Catalysed by citrate synthase: Bra60_004910.
(2) Citrate => Isocitrate. Citrate <=> cis-Aconitate + H2O (R01325, EC 4.2.1.3). Catalysed by aconitate hydratase A / 2-methylisocitrate dehydratase: Bra60_014550. Then: Isocitrate <=> cis-Aconitate + H2O (R01900, EC 4.2.1.3). Catalysed by aconitate hydratase A / 2-methylisocitrate dehydratase: Bra60_014550. Alternatively: Citrate <=> Isocitrate (R01324, EC 4.2.1.3). Catalysed by aconitate hydratase A / 2-methylisocitrate dehydratase: Bra60_014550.
(3) Isocitrate => 2-Oxoglutarate. Isocitrate + NADP+ <=> Oxalosuccinate + NADPH + H+ (R01899, EC 1.1.1.42). Catalysed by isocitrate dehydrogenase: Bra60_007100. Then: Oxalosuccinate <=> 2-Oxoglutarate + CO2 (R00268, EC 1.1.1.42). Catalysed by isocitrate dehydrogenase: Bra60_007100. Alternatively: Isocitrate + NADP+ <=> 2-Oxoglutarate + CO2 + NADPH + H+ (R00267, EC 1.1.1.42). Catalysed by isocitrate dehydrogenase: Bra60_007100.

## Reaction sequence 2
(1) L-Glutamate => N-Acetyl-L-glutamate. Acetyl-CoA + L-Glutamate <=> CoA + N-Acetyl-L-glutamate (R00259, EC 2.3.1.1). Catalysed by glutamate N-acetyltransferase / amino-acid N-acetyltransferase: Bra60_002250.
(2) N-Acetyl-L-glutamate => N-Acetyl-L-glutamate 5-phosphate. ATP + N-Acetyl-L-glutamate <=> ADP + N-Acetyl-L-glutamate 5-phosphate (R02649, EC 2.7.2.8). Catalysed by acetylglutamate kinase: Bra60_014020.
(3) N-Acetyl-L-glutamate 5-phosphate => N-Acetyl-L-glutamate 5-semialdehyde. N-Acetyl-L-glutamate 5-semialdehyde + Orthophosphate + NADP+ <=> N-Acetyl-L-glutamate 5-phosphate + NADPH + H+ (R03443, EC 1.2.1.38). Catalysed by N-acetyl-gamma-glutamyl-phosphate reductase: Bra60_005270.
(4) N-Acetyl-L-glutamate 5-semialdehyde => N-Acetylornithine. N-Acetylornithine + 2-Oxoglutarate <=> N-Acetyl-L-glutamate 5-semialdehyde + L-Glutamate (R02283, EC 2.6.1.11). Catalysed by acetylornithine/N-succinyldiaminopimelate aminotransferase: Bra60_014490.
(5) N-Acetylornithine => L-Ornithine. N-Acetylornithine + L-Glutamate <=> L-Ornithine + N-Acetyl-L-glutamate (R02282, EC 2.3.1.35). Catalysed by glutamate N-acetyltransferase / amino-acid N-acetyltransferase: Bra60_002250.

## Reaction sequence 3 (genes listed for only part of it)
(1) Pyruvate => (S)-2-Acetolactate. Reaction R00226. No gene is listed for this step.
(2) (S)-2-Acetolactate <=> 3-Hydroxy-3-methyl-2-oxobutanoic acid (R05071, EC 1.1.1.86). Catalysed by ketol-acid reductoisomerase: Bra60_007760.
(3) 3-Hydroxy-3-methyl-2-oxobutanoic acid => (R)-2,3-Dihydroxy-3-methylbutanoate. (R)-2,3-Dihydroxy-3-methylbutanoate + NADP+ <=> 3-Hydroxy-3-methyl-2-oxobutanoic acid + NADPH + H+ (R04440, EC 1.1.1.86). Catalysed by ketol-acid reductoisomerase: Bra60_007760.
* Alternative to steps 2-3: (S)-2-Acetolactate => (R)-2,3-Dihydroxy-3-methylbutanoate. (R)-2,3-Dihydroxy-3-methylbutanoate + NADP+ <=> (S)-2-Acetolactate + NADPH + H+ (R04439, EC 1.1.1.86). Catalysed by ketol-acid reductoisomerase: Bra60_007760.
(4) (R)-2,3-Dihydroxy-3-methylbutanoate => 3-Methyl-2-oxobutanoic acid. Reaction R04441. No gene is listed for this step.
(5) 3-Methyl-2-oxobutanoic acid <=> L-Valine. L-Valine + 2-Oxoglutarate <=> 3-Methyl-2-oxobutanoic acid + L-Glutamate (R01214, EC 2.6.1.42). Catalysed by branched-chain amino acid aminotransferase: Bra60_007050.
(6) New starting compound: 2-Oxobutanoate => (S)-2-Aceto-2-hydroxybutanoate. Reaction R08648. No gene is listed for this step.
(7) (S)-2-Aceto-2-hydroxybutanoate <=> (R)-3-Hydroxy-3-methyl-2-oxopentanoate (R05069, EC 1.1.1.86). Catalysed by ketol-acid reductoisomerase: Bra60_007760.
(8) (R)-3-Hydroxy-3-methyl-2-oxopentanoate => (R)-2,3-Dihydroxy-3-methylpentanoate. (R)-2,3-Dihydroxy-3-methylpentanoate + NADP+ <=> (R)-3-Hydroxy-3-methyl-2-oxopentanoate + NADPH + H+ (R05068, EC 1.1.1.86). Catalysed by ketol-acid reductoisomerase: Bra60_007760.
(9) (R)-2,3-Dihydroxy-3-methylpentanoate => (S)-3-Methyl-2-oxopentanoic acid. Reaction R05070. No gene is listed for this step.
(10) (S)-3-Methyl-2-oxopentanoic acid <=> L-Isoleucine. L-Isoleucine + 2-Oxoglutarate <=> (S)-3-Methyl-2-oxopentanoic acid + L-Glutamate (R02199, EC 2.6.1.42). Catalysed by branched-chain amino acid aminotransferase: Bra60_007050.

## Further reactions
* L-Aspartate => 4-Phospho-L-aspartate. ATP + L-Aspartate <=> ADP + 4-Phospho-L-aspartate (R00480, EC 2.7.2.4). Catalysed by aspartate kinase: Bra60_002380.
* 4-Phospho-L-aspartate => L-Aspartate 4-semialdehyde. L-Aspartate 4-semialdehyde + Orthophosphate + NADP+ <=> 4-Phospho-L-aspartate + NADPH + H+ (R02291, EC 1.2.1.11). Catalysed by aspartate-semialdehyde dehydrogenase: Bra60_008510.
* Links 2-Oxoglutarate + L-Phenylalanine and L-Glutamate + Phenylpyruvate. L-Phenylalanine + 2-Oxoglutarate <=> Phenylpyruvate + L-Glutamate (R00694, EC 2.6.1.1). Catalysed by aspartate aminotransferase: Bra60_009950.
* Links 2-Oxoglutarate + L-Tyrosine and L-Glutamate + 3-(4-Hydroxyphenyl)pyruvate. L-Tyrosine + 2-Oxoglutarate <=> 3-(4-Hydroxyphenyl)pyruvate + L-Glutamate (R00734, EC 2.6.1.1). Catalysed by aspartate aminotransferase: Bra60_009950.
* 2-Oxoglutarate => Succinyl-CoA. 2-Oxoglutarate + CoA + NAD+ <=> Succinyl-CoA + CO2 + NADH + H+ (R08549, EC 1.2.1.105). Catalysed by 2-oxoglutarate dehydrogenase E1 component: Bra60_013320; dihydrolipoyl dehydrogenase: Bra60_007630, Bra60_013300; 2-oxoglutarate dehydrogenase E2 component (dihydrolipoamide succinyltransferase): Bra60_013310.
* 2-Oxoadipate => Glutaryl-CoA. 2-Oxoadipate + CoA + NAD+ <=> Glutaryl-CoA + CO2 + NADH + H+ (R01933, EC 1.2.1.-). Catalysed by dihydrolipoyl dehydrogenase: Bra60_007630, Bra60_013300; 2-oxoglutarate dehydrogenase E2 component (dihydrolipoamide succinyltransferase): Bra60_013310.
* Pyruvate => Acetyl-CoA. Pyruvate + CoA + NAD+ <=> Acetyl-CoA + CO2 + NADH + H+ (R00209, EC 1.2.1.104). Catalysed by pyruvate dehydrogenase E1 component subunit alpha: Bra60_007660; pyruvate dehydrogenase E1 component subunit beta: Bra60_007650; dihydrolipoyl dehydrogenase: Bra60_007630, Bra60_013300; pyruvate dehydrogenase E2 component (dihydrolipoyllysine-residue acetyltransferase): Bra60_007640.
* 3-Methyl-2-oxobutanoic acid => 2-Methylpropanoyl-CoA. 3-Methyl-2-oxobutanoic acid + CoA + NAD+ <=> 2-Methylpropanoyl-CoA + CO2 + NADH + H+ (R01210, EC 1.2.1.25). Catalysed by dihydrolipoyl dehydrogenase: Bra60_007630, Bra60_013300.
* 2-Oxobutanoate <=> (S)-2-Aminobutanoate. (S)-2-Aminobutanoate + 2-Oxoglutarate <=> 2-Oxobutanoate + L-Glutamate (R10991, EC 2.6.1.42). Catalysed by branched-chain amino acid aminotransferase: Bra60_007050.
* (S)-3-Methyl-2-oxopentanoic acid => (S)-2-Methylbutanoyl-CoA. (S)-3-Methyl-2-oxopentanoic acid + CoA + NAD+ <=> (S)-2-Methylbutanoyl-CoA + CO2 + NADH + H+ (R03171, EC 1.2.1.25). Catalysed by dihydrolipoyl dehydrogenase: Bra60_007630, Bra60_013300.
* Oxaloacetate <=> L-Aspartate. L-Aspartate + 2-Oxoglutarate <=> Oxaloacetate + L-Glutamate (R00355, EC 2.6.1.1). Catalysed by aspartate aminotransferase: Bra60_009950.
* 4-Methyl-2-oxopentanoate <=> L-Leucine. L-Leucine + 2-Oxoglutarate <=> 4-Methyl-2-oxopentanoate + L-Glutamate (R01090, EC 2.6.1.42). Catalysed by branched-chain amino acid aminotransferase: Bra60_007050.
* 4-Methyl-2-oxopentanoate => 3-Methylbutanoyl-CoA. 4-Methyl-2-oxopentanoate + CoA + NAD+ <=> 3-Methylbutanoyl-CoA + CO2 + NADH + H+ (R01651, EC 1.2.1.25). Catalysed by dihydrolipoyl dehydrogenase: Bra60_007630, Bra60_013300.
* Links 2-Oxo-5-methylthiopentanoic acid and Homomethionine. 2-Oxo-5-methylthiopentanoic acid + L-Amino acid <=> Homomethionine + 2-Oxo acid (R08622, EC 2.6.1.-). Catalysed by branched-chain amino acid aminotransferase: Bra60_007050.
* Links 2-Oxo-6-methylthiohexanoic acid and Dihomomethionine. 2-Oxo-6-methylthiohexanoic acid + L-Amino acid <=> Dihomomethionine + 2-Oxo acid (R08626, EC 2.6.1.-). Catalysed by branched-chain amino acid aminotransferase: Bra60_007050.

The pathway described above: 2-Oxocarboxylic acid metabolism - Bartonella sp. Raccoon60
KEGG pathway barr01210
Class: Pathway map

## Modules complete in this genome
* Ornithine biosynthesis, glutamate => ornithine (M00028)
* Citrate cycle, first carbon oxidation, oxaloacetate => 2-oxoglutarate (M00010)
* Citrate cycle, second carbon oxidation, 2-oxoglutarate => oxaloacetate (M00011)
* Pyruvate oxidation, pyruvate => acetyl-CoA (M00307)
